tyrosinedegradationI in an organism or community that the file does not name
Subsystem of PlantCoreMetabolism v1.3.0 (cropsinsilico/tissue-specific-FBA-models), a genome-scale metabolic model of an organism or community that the file does not name. It holds 5 reactions and 9 genes.

1. TYROSINE-AMINOTRANSFERASE-RXN:Tyrosine aminotransferase, EC 2.6.1.5
   2-KETOGLUTARATE + L-Tyrosine <-> 0.53 P-HYDROXY-PHENYLPYRUVATE + L-Glutamate + 0.47 P-HYDROXY-PHENYLPYRUVATE + 0.53 H+  (cytoplasm)

2. 4-HYDROXYPHENYLPYRUVATE-DIOXYGENASE-RXN:NIL, EC 1.13.11.27
   0.53 P-HYDROXY-PHENYLPYRUVATE + OXYGEN-MOLECULE + 0.47 P-HYDROXY-PHENYLPYRUVATE -> 0.92 Homogentisate + 0.08 HOMOGENTISATE + 0.39 H+ + CARBON-DIOXIDE  (cytoplasm)
   Genes: Glyma.14G180200 or Glyma.02G284600 or Glyma.14G030400

3. HOMOGENTISATE-12-DIOXYGENASE-RXN:Homogentisate 1,2-dioxygenase, EC 1.13.11.5
   0.92 Homogentisate + OXYGEN-MOLECULE + 0.08 HOMOGENTISATE -> 4-MALEYL-ACETOACETATE + 0.08 H+  (cytoplasm)
   Genes: Glyma.12G158600 or Glyma.06G233800 or Glyma.06G234200

4. MALEYLACETOACETATE-ISOMERASE-RXN:Maleylacetoacetate isomerase, EC 5.2.1.2
   4-MALEYL-ACETOACETATE -> 4-FUMARYL-ACETOACETATE  (cytoplasm)

5. FUMARYLACETOACETASE-RXN:Fumarylacetoacetase, EC 3.7.1.2
   4-FUMARYL-ACETOACETATE + H2O -> Fumarate + H+ + ACETOACETATE  (cytoplasm)
   Genes: Glyma.03G084900 or Glyma.15G114300 or Glyma.09G010000

Genes: Glyma.14G180200, Glyma.02G284600, Glyma.14G030400, Glyma.12G158600, Glyma.06G233800, Glyma.06G234200, Glyma.03G084900, Glyma.15G114300, Glyma.09G010000